# Cardiolipin Biosynthesis CL(16:0/20:4(5Z,8Z,11Z,14Z)/18:2(9Z,12Z)/20:2(11Z,14Z)) (SMP0207446)

Organism: Homo sapiens
Category: Metabolic

## Reactions among these elements
1. Dihydroxyacetone phosphate + NADH => Glycerol 3-phosphate + NAD; enzyme: Glycerol-3-phosphate dehydrogenase [NAD(+)], cytoplasmic (GPD1)
2. LysoPA(16:0/0:0) + Arachidonyl-CoA => PA(16:0/20:4(5Z,8Z,11Z,14Z)) + Coenzyme A; enzyme: 1-Acyl-sn-glycerol-3-phosphate acyltransferase epsilon (AGPAT5)
3. Cytidine triphosphate + PA(16:0/20:4(5Z,8Z,11Z,14Z)) => Pyrophosphate + CDP-DG(16:0/20:4(5Z,8Z,11Z,14Z)); enzyme: Phosphatidate cytidylyltransferase 2 (CDS2)
4. CDP-DG(16:0/20:4(5Z,8Z,11Z,14Z)) + Glycerol 3-phosphate => PGP(16:0/20:4(5Z,8Z,11Z,14Z)) + Cytidine monophosphate; enzyme: CDP-diacylglycerol--glycerol-3-phosphate 3-phosphatidyltransferase, mitochondrial (PGS1)

## Proteins
Glycerol-3-phosphate dehydrogenase [NAD(+)], cytoplasmic (GPD1, P21695); 1-Acyl-sn-glycerol-3-phosphate acyltransferase epsilon (AGPAT5, Q9NUQ2); Phosphatidate cytidylyltransferase 2 (CDS2, O95674); CDP-diacylglycerol--glycerol-3-phosphate 3-phosphatidyltransferase, mitochondrial (PGS1, Q32NB8); Phosphatidylglycerophosphatase and protein-tyrosine phosphatase 1 (PTPMT1, Q8WUK0); Cardiolipin synthase (CRLS1, Q9UJA2); Glycerol-3-phosphate acyltransferase

## Genes in the diagram
GPAM

## Metabolites
Arachidonyl-CoA; CDP-DG(16:0/20:4(5Z,8Z,11Z,14Z)); Coenzyme A; Cytidine monophosphate; Cytidine triphosphate; Dihydroxyacetone phosphate; Glycerol 3-phosphate; Hydrogen Ion; LysoPA(16:0/0:0); NAD; NADH; PA(16:0/20:4(5Z,8Z,11Z,14Z)); PG(16:0/16:0); PGP(16:0/20:4(5Z,8Z,11Z,14Z)); Phosphate; Pyrophosphate; Water

## Description
Cardiolipin (CL) is an important component of the inner mitochondrial membrane where it constitutes about 20% of the total lipid composition. It is essential for the optimal function of numerous enzymes that are involved in mitochondrial energy metabolism (Wikipedia). Cardiolipin biosynthesis occurs mainly in the mitochondria, but there also exists an alternative synthesis route for CDP-diacylglycerol that takes place in the endoplasmic reticulum. This second route may supplement this pathway. All membrane-localized enzymes are coloured dark green in the image. First, dihydroxyacetone phosphate (or glycerone phosphate) from glycolysis is used by the cytosolic enzyme glycerol-3-phosphate dehydrogenase [NAD(+)] to synthesize sn-glycerol 3-phosphate. Second, the mitochondrial outer membrane enzyme glycerol-3-phosphate acyltransferase esterifies an acyl-group to the sn-1 position of sn-glycerol 3-phosphate to form 1-acyl-sn-glycerol 3-phosphate (lysophosphatidic acid or LPA). Third, the enzyme 1-acyl-sn-glycerol-3-phosphate acyltransferase converts LPA into phosphatidic acid (PA or 1,2-diacyl-sn-glycerol 3-phosphate) by esterifying an acyl-group to the sn-2 position of the glycerol backbone. PA is then transferred to the inner mitochondrial membrane to continue cardiolipin synthesis. Fourth, magnesium-dependent phosphatidate cytidylyltransferase catalyzes the conversion of PA into CDP-diacylglycerol. Fifth, CDP-diacylglycerol--glycerol-3-phosphate 3-phosphatidyltransferase synthesizes phosphatidylglycerophosphate (PGP). Sixth, phosphatidylglycerophosphatase and protein-tyrosine phosphatase dephosphorylates PGP to form phosphatidylglycerol (PG). Last, cardiolipin synthase catalyzes the synthesis of cardiolipin by transferring a phosphatidyl group from a second CDP-diacylglycerol to PG. It requires a divalent metal cation cofactor.

## References
PMID 16678169, PMID 21173190, PMID 22409430, PMID 18238778, PMID 24549054, PMID 7772607, PMID 14702039, PMID 17974005